One subsystem of AGORA2 Salmonella enterica subsp enterica serovar Newport str JS09102, a genome-scale metabolic model of Salmonella enterica subsp enterica serovar Newport str JS09102, version 2.01: 17 reactions and 23 genes.

- 5-amino-1-(5-phospho-D-ribosyl)imidazole-4-carboxylate + proton -> 5-amino-1-(5-phospho-D-ribosyl)imidazole + Carbon dioxide in the cytosol. 5aizc decarboxylase (EC 4.1.1.21), encoded by (G209_RS42345 and G209_RS42350) or G209_RS42345 or G209_RS42350.
- 5-Hydroxyisourate + Water <-> 5-Hydroxy-2-oxo-4-ureido-2,5-dihydro-1H-imidazole-5-carboxylate + proton in the cytosol. 5-Hydroxyisourate amidohydrolase, encoded by WP_000126597.1 or G209_RS27985 or WP_000459933.1.
- Adenosine + Water + proton -> Inosine + Ammonium in the cytosol. Adenosine Deaminase (EC 3.5.4.4), encoded by G209_RS29450 or WP_000565571.1.
- Inosine + hydrogenphosphate <-> Hypoxanthine + alpha-D-Ribose 1-phosphate in the cytosol. Purine-Nucleoside Phosphorylase (Inosine) (EC 2.4.2.1, 2.4.2.15), encoded by G209_RS37840 or G209_RS49585 or (WP_000224870.1 or WP_001119750.1).
- Deoxyinosine + hydrogenphosphate <-> 2-Deoxy-D-ribose 1-phosphate + Hypoxanthine in the cytosol. Purine-Nucleoside Phosphorylase (Deoxyinosine) (EC 2.4.2.1, 2.4.2.4), encoded by G209_RS37840 or G209_RS49585 or (WP_000224870.1 or WP_001119750.1).
- 2-deoxyadenosine + hydrogenphosphate <-> 2-Deoxy-D-ribose 1-phosphate + Adenine in the cytosol. Purine-Nucleoside Phosphorylase (Deoxyadenosine) (EC 2.4.2.1), encoded by G209_RS37840 or G209_RS49585 or (WP_001119750.1 or WP_000224870.1).
- Deoxyguanosine + hydrogenphosphate <-> 2-Deoxy-D-ribose 1-phosphate + Guanine in the cytosol. Purine-Nucleoside Phosphorylase (Deoxyguanosine) (EC 2.4.2.1, 2.4.2.4), encoded by G209_RS37840 or G209_RS49585 or (WP_001119750.1 or WP_000224870.1).
- Guanine + Water + proton -> Ammonium + Xanthine in the cytosol. Guanine Deaminase (EC 3.5.4.3), encoded by WP_000565571.1 or G209_RS29450.
- Diphosphate + Xanthosine 5-phosphate <-> 5-Phospho-alpha-D-ribose 1-diphosphate + Xanthine in the cytosol. Xanthine phosphoribosyltransferase, reversible (EC 2.4.2.22, 2.4.2.8), encoded by G209_RS40355 or G209_RS43530 or WP_001292018.1.
- Guanosine + hydrogenphosphate <-> Guanine + alpha-D-Ribose 1-phosphate in the cytosol. Purine-Nucleoside Phosphorylase (Guanosine) (EC 2.4.2.1, 2.4.2.15), encoded by G209_RS37840 or G209_RS49585 or (WP_001119750.1 or WP_000224870.1).
- Nebularine + hydrogenphosphate <-> Purine + alpha-D-Ribose 1-phosphate in the cytosol. Purine nucleoside:orthophosphate ribosyltransferase, encoded by WP_000224870.1 or WP_001119750.1.
- Adenosine + Water -> Adenine + D-ribose in the cytosol. adenosine hydrolase (EC 3.2.2.8), encoded by G209_RS38240.
- Allantoin + Water -> allantoate + proton in the cytosol. allantoinase (EC 3.5.2.5), encoded by G209_RS42295.
- allantoate + Water <-> (-)-Ureidoglycolate + Urea in the cytosol. Allantoate amidinohydrolase (EC 3.5.3.4), encoded by WP_000195677.1.
- Nicotinamide adenine dinucleotide + (-)-Ureidoglycolate -> proton + Nicotinamide adenine dinucleotide - reduced + Oxalureate in the cytosol. ureidoglycolate dehydrogenase (EC 1.1.1.154), encoded by (G209_RS42320 or WP_000703937.1 or WP_001748671.1) or (WP_000703937.1 or WP_001748671.1 or G209_RS42320).
- Nicotinamide adenine dinucleotide phosphate + (-)-Ureidoglycolate <-> proton + Nicotinamide adenine dinucleotide phosphate - reduced + Oxalureate in the cytosol. (S)-urdglyc[c]:nad[c]P+ oxidoreductase (EC 1.1.1.154), encoded by (WP_000703937.1 or WP_001748671.1 or G209_RS42320) or (WP_001748671.1 or WP_000703937.1 or G209_RS42320).
- Water + IMP -> Inosine + hydrogenphosphate in the cytosol. 5-Nucleotidase (IMP) (EC 3.1.3.5, 3.1.3.99), encoded by G209_RS38150 or G209_RS42155 or G209_RS47715.

Genes: G209_RS42345, G209_RS42350, WP_000126597.1, G209_RS27985, WP_000459933.1, G209_RS29450, WP_000565571.1, G209_RS38240, WP_000195677.1, G209_RS42295, G209_RS38150, G209_RS42155, G209_RS47715, WP_000224870.1, WP_001119750.1, G209_RS37840, G209_RS49585, G209_RS42320, WP_000703937.1, WP_001748671.1, G209_RS40355, G209_RS43530, WP_001292018.1

Subsystem: Purine catabolism